Glycolysis / Gluconeogenesis in an organism or community that the file does not name
Subsystem of NT5032 (franciscozorrilla/melanie_screen_GEMs), a genome-scale metabolic model of an organism or community that the file does not name. It holds 18 reactions and 29 genes.
The model file names no subsystems; reactions are grouped by the subsystem or pathway that their identifiers have in BiGG, VMH, KEGG or MetaCyc, so a group may be only a fragment of its pathway.

1. Enolase (ENO), EC 4.2.1.11
   D-Glycerate 2-phosphate ⇌ H2O + Phosphoenolpyruvate  (cytosol)
   Genes: NZ_CP075979_1_1465

2. Pyruvate kinase (PYK), EC 2.7.1.40
   ADP + H+ + Phosphoenolpyruvate → ATP + Pyruvate  (cytosol)
   Genes: NZ_CP075979_1_1208 or NZ_CP075979_1_380

3. L-lactate dehydrogenase (LDH_L), EC 1.1.1.27
   L-Lactate + NAD+ ⇌ H+ + NADH + Pyruvate  (cytosol)
   Genes: NZ_CP075979_1_109

4. Pyruvate dehydrogenase (PDH), EC 2.3.1.12
   CoA + NAD+ + Pyruvate → Acetyl-CoA + CO2 + NADH  (cytosol)
   Genes: NZ_CP075979_1_1081

5. Phosphoglycerate mutase (PGM), EC 5.4.2.12
   D-Glycerate 2-phosphate ⇌ 3-Phospho-D-glycerate  (cytosol)
   Genes: NZ_CP075979_1_1468 or NZ_CP075979_1_741 or NZ_CP075979_1_89

6. Phosphoglycerate kinase (PGK), EC 2.7.2.3
   3-Phospho-D-glycerate + ATP ⇌ 3-Phospho-D-glyceroyl phosphate + ADP  (cytosol)
   Genes: NZ_CP075979_1_1470

7. Glyceraldehyde-3-phosphate dehydrogenase (GAPD), EC 1.2.1.59
   Glyceraldehyde 3-phosphate + NAD+ + Phosphate ⇌ 3-Phospho-D-glyceroyl phosphate + H+ + NADH  (cytosol)
   Genes: NZ_CP075979_1_1471

8. Fructose-bisphosphate aldolase (FBA), EC 4.1.2.13
   D-Fructose 1,6-bisphosphate ⇌ Dihydroxyacetone phosphate + Glyceraldehyde 3-phosphate  (cytosol)
   Genes: NZ_CP075979_1_1517

9. Triose-phosphate isomerase (TPI), EC 5.3.1.1
   Dihydroxyacetone phosphate ⇌ Glyceraldehyde 3-phosphate  (cytosol)
   Genes: NZ_CP075979_1_1469

10. Glucose-6-phosphate phosphatase (G6PP), EC 3.1.3.9
   D-Glucose 6-phosphate + H2O → D-Glucose + Phosphate  (cytosol)
   Genes: NZ_CP075979_1_532 or NZ_CP075979_1_733

11. Hexokinase (D-glucose:ATP) (HEX1), EC 2.7.1.2
   ATP + D-Glucose → ADP + D-Glucose 6-phosphate + H+  (cytosol)
   Genes: NZ_CP075979_1_214 or NZ_CP075979_1_87

12. Glucose-6-phosphate isomerase (PGI), EC 5.3.1.9
   D-Glucose 6-phosphate ⇌ D-Fructose 6-phosphate  (cytosol)
   Genes: NZ_CP075979_1_2446

13. Phosphofructokinase (PFK), EC 2.7.1.11
   ATP + D-Fructose 6-phosphate → ADP + D-Fructose 1,6-bisphosphate + H+  (cytosol)
   Genes: NZ_CP075979_1_1339 or NZ_CP075979_1_1628 or NZ_CP075979_1_379

14. 1,4-alpha-glucan branching enzyme (glycogen -> bglycogen) (GLBRAN2), EC 2.4.1.18
   Glycogen → Branching glycogen  (cytosol)
   Genes: NZ_CP075979_1_1751 or NZ_CP075979_1_71

15. Glycogen phosphorylase (GLCP2), EC 2.4.1.1
   Branching glycogen + Phosphate → D-Glucose 1-phosphate  (cytosol)
   Genes: NZ_CP075979_1_2519

16. Glucose-1-phosphate adenylyltransferase (GLGC), EC 2.7.7.27
   ATP + D-Glucose 1-phosphate + H+ → ADPglucose + Diphosphate  (cytosol)
   Genes: NZ_CP075979_1_76 or NZ_CP075979_1_77

17. Glycogen synthase (ADPGlc) (GLCS1), EC 2.4.1.21
   ADPglucose → ADP + Glycogen + H+  (cytosol)
   Genes: NZ_CP075979_1_489 or NZ_CP075979_1_72

18. Glycogen phosphorylase (GLCP)
   Glycogen + Phosphate → D-Glucose 1-phosphate  (cytosol)
   Genes: NZ_CP075979_1_2518 or NZ_CP075979_1_2519 or NZ_CP075979_1_71 or NZ_CP075979_1_73

Genes: NZ_CP075979_1_1465, NZ_CP075979_1_1517, NZ_CP075979_1_532, NZ_CP075979_1_733, NZ_CP075979_1_1471, NZ_CP075979_1_1751, NZ_CP075979_1_71, NZ_CP075979_1_2518, NZ_CP075979_1_2519, NZ_CP075979_1_73, NZ_CP075979_1_489, NZ_CP075979_1_72, NZ_CP075979_1_76, NZ_CP075979_1_77, NZ_CP075979_1_214, NZ_CP075979_1_87, NZ_CP075979_1_109, NZ_CP075979_1_1081, NZ_CP075979_1_1339, NZ_CP075979_1_1628, NZ_CP075979_1_379, NZ_CP075979_1_2446, NZ_CP075979_1_1470, NZ_CP075979_1_1468, NZ_CP075979_1_741, NZ_CP075979_1_89, NZ_CP075979_1_1208, NZ_CP075979_1_380, NZ_CP075979_1_1469